One subsystem of AGORA2 Mycobacterium abscessus 3A 0930 S, a genome-scale metabolic model of Mycobacterium abscessus 3A 0930 S, version 2.01: 7 reactions and 14 genes.
Reactions are grouped by the subsystem they have in other AGORA2 strains.

1. 5 carboxy 2 oxohept 3 enedioate decarboxylation, EC 4.1.1.68
   5-Carboxy-2-oxohept-3-enedioate + proton => 2-Hydroxyhepta-2-4-dienedioate + Carbon dioxide  (cytoplasm)
   Genes: HJ92_RS09240
   MetaNetX MNXR85217

2. 2-hydroxyhepta-2,4-diene-1,7-dioate isomerase, EC 4.1.1.68
   2-Hydroxyhepta-2-4-dienedioate <=> 2-Oxohept-3-ene-1,7-dioate  (cytoplasm)
   Genes: HJ92_RS09240
   MetaNetX MNXR85184

3. Arogenate dehydrogenase (NAD+), EC 1.3.1.43
   L-Arogenate + Nicotinamide adenine dinucleotide <=> Carbon dioxide + Nicotinamide adenine dinucleotide - reduced + L-tyrosine  (cytoplasm)
   Genes: 1001719.3.201_22.peg
   MetaNetX MNXR7251

4. Arogenate dehydrogenase (NADP+), EC 1.3.1.78
   L-Arogenate + Nicotinamide adenine dinucleotide phosphate <=> Carbon dioxide + Nicotinamide adenine dinucleotide phosphate - reduced + L-tyrosine  (cytoplasm)
   Genes: HJ92_RS24350
   MetaNetX MNXR8606

5. Tyrosine Transaminase, EC 2.6.1.1, 2.6.1.5, 2.6.1.57, 2.6.1.9
   2-Oxoglutarate + L-tyrosine <=> 3-(4-hydroxyphenyl)pyruvate + L-glutamate  (cytoplasm)
   Genes: 1001719.3.114_17.peg or 1001719.3.1778_17.peg or 1001719.3.2693_20.peg or 1001719.3.3455_21.peg or 1001719.3.3655_21.peg or 1001719.3.394_21.peg or 1001719.3.427_21.peg or 1001719.3.4436_21.peg or 1001719.3.91_21.peg
   KEGG R00734; MetaNetX MNXR105000

6. 4-Hydroxyphenylpyruvate:Oxygen Oxidoreductase, EC 1.13.11.27
   3-(4-hydroxyphenyl)pyruvate + O2 => Carbon dioxide + homogentisate  (cytoplasm)
   Genes: HJ92_RS23085
   Rhea 16192; KEGG R02521; MetaNetX MNXR94843

7. Tyramine:Oxygen Oxidoreductase (Deaminating) (Flavin-Containing) (Cytosol), EC 1.4.3.21, 1.4.3.4, 1.4.9.2, 1.4.99.4
   Water + O2 + Tyramine => (4-hydroxyphenyl)acetaldehyde + Hydrogen peroxide + Ammonium  (cytoplasm)
   Genes: HJ92_RS04510
   KEGG R02382; MetaNetX MNXR104996

Subsystem: Tyrosine metabolism